A KEGG organism pathway
Organism: Hymenobacter sp. DG25B (Prokaryotes > Bacteria > Bacteroidota > Hymenobacter)
Projected from a reference pathway through KEGG orthologs, so not all of it need apply to this organism.

[Reaction sequence 1]
1) Pyruvate + Thiamin diphosphate => 2-(alpha-Hydroxyethyl)thiamine diphosphate. Pyruvate + Thiamin diphosphate <=> 2-(alpha-Hydroxyethyl)thiamine diphosphate + CO2 (R00014, EC 1.2.4.1). Catalysed by pyruvate dehydrogenase E1 component subunit alpha: PK28_01945; pyruvate dehydrogenase E1 component subunit beta: PK28_08535.
2) 2-(alpha-Hydroxyethyl)thiamine diphosphate + Enzyme N6-(lipoyl)lysine <=> [Dihydrolipoyllysine-residue acetyltransferase] S-acetyldihydrolipoyllysine + Thiamin diphosphate (R03270, EC 1.2.4.1). Catalysed by pyruvate dehydrogenase E1 component subunit alpha: PK28_01945; pyruvate dehydrogenase E1 component subunit beta: PK28_08535.
3) [Dihydrolipoyllysine-residue acetyltransferase] S-acetyldihydrolipoyllysine <=> Acetyl-CoA + Enzyme N6-(dihydrolipoyl)lysine. Acetyl-CoA + Enzyme N6-(dihydrolipoyl)lysine <=> CoA + [Dihydrolipoyllysine-residue acetyltransferase] S-acetyldihydrolipoyllysine (R02569, EC 2.3.1.12). Catalysed by pyruvate dehydrogenase E2 component (dihydrolipoyllysine-residue acetyltransferase): PK28_12835.
- Alternative to steps 1-3: Pyruvate => Acetyl-CoA. Pyruvate + CoA + NAD+ <=> Acetyl-CoA + CO2 + NADH + H+ (R00209, EC 1.2.1.104). Catalysed by pyruvate dehydrogenase E1 component subunit alpha: PK28_01945; pyruvate dehydrogenase E1 component subunit beta: PK28_08535; dihydrolipoyl dehydrogenase: PK28_00265; pyruvate dehydrogenase E2 component (dihydrolipoyllysine-residue acetyltransferase): PK28_12835.
4) Enzyme N6-(dihydrolipoyl)lysine <=> Enzyme N6-(lipoyl)lysine. Enzyme N6-(dihydrolipoyl)lysine + NAD+ <=> Enzyme N6-(lipoyl)lysine + NADH + H+ (R07618, EC 1.8.1.4). Catalysed by dihydrolipoyl dehydrogenase: PK28_00265.

[Reaction sequence 2]
1) Acetyl-CoA <=> Acetyl phosphate. Acetyl-CoA + Orthophosphate <=> CoA + Acetyl phosphate (R00230, EC 2.3.1.8). Catalysed by phosphate acetyltransferase: PK28_06555.
2) Acetyl phosphate <=> Acetate. ATP + Acetate <=> ADP + Acetyl phosphate (R00315, EC 2.7.2.1). Catalysed by acetate kinase: PK28_06540.

[Further reactions]
- (S)-Malate <=> Pyruvate + CO2. (S)-Malate + NADP+ <=> Pyruvate + CO2 + NADPH + H+ (R00216, EC 1.1.1.40). Catalysed by malate dehydrogenase (oxaloacetate-decarboxylating)(NADP+): PK28_16245.
- Oxaloacetate <=> (S)-Malate. (S)-Malate + NAD+ <=> Oxaloacetate + NADH + H+ (R00342, EC 1.1.1.37). Catalysed by malate dehydrogenase: PK28_05915.
- Pyruvate <=> Phosphoenolpyruvate. ATP + Pyruvate + H2O <=> AMP + Phosphoenolpyruvate + Orthophosphate (R00199, EC 2.7.9.2). Catalysed by pyruvate, water dikinase: PK28_06340.
- Phosphoenolpyruvate => Pyruvate. ATP + Pyruvate <=> ADP + Phosphoenolpyruvate (R00200, EC 2.7.1.40). Catalysed by pyruvate kinase: PK28_05555.
- Acetyl phosphate => Acetate. Acetyl phosphate + H2O <=> Acetate + Orthophosphate (R00317, EC 3.6.1.7). Catalysed by acylphosphatase: PK28_05415.
- Acetate <=> Acetyl adenylate. ATP + Acetate <=> Diphosphate + Acetyl adenylate (R00316, EC 6.2.1.1). Catalysed by acetyl-CoA synthetase: PK28_09335.
- Acetyl adenylate <=> Acetyl-CoA. Acetyl adenylate + CoA <=> AMP + Acetyl-CoA (R00236, EC 6.2.1.1). Catalysed by acetyl-CoA synthetase: PK28_09335.
- Acetyl-CoA => Acetoacetyl-CoA. 2 Acetyl-CoA <=> CoA + Acetoacetyl-CoA (R00238, EC 2.3.1.9). Catalysed by acetyl-CoA C-acetyltransferase: PK28_08655.
- Acetyl-CoA => (S)-Malate. (S)-Malate + CoA <=> Acetyl-CoA + H2O + Glyoxylate (R00472, EC 2.3.3.9). Catalysed by malate synthase: PK28_13970.
- Pyruvate => Oxaloacetate. ATP + Pyruvate + HCO3- <=> ADP + Orthophosphate + Oxaloacetate (R00344, EC 6.4.1.1). Catalysed by pyruvate carboxylase: PK28_08200.
- Acetyl-CoA => Malonyl-CoA. ATP + Acetyl-CoA + HCO3- <=> ADP + Orthophosphate + Malonyl-CoA (R00742, EC 6.4.1.2). Catalysed by acetyl-CoA carboxylase, biotin carboxylase subunit: PK28_09975, PK28_11310; acetyl-CoA carboxylase carboxyl transferase subunit alpha: PK28_10890; acetyl-CoA carboxylase biotin carboxyl carrier protein: PK28_11305.
- (R)-Lactate <=> Pyruvate. (R)-Lactate + NAD+ <=> Pyruvate + NADH + H+ (R00704, EC 1.1.1.28). Catalysed by D-lactate dehydrogenase: PK28_06335.
- Oxaloacetate <=> Phosphoenolpyruvate. ATP + Oxaloacetate <=> ADP + Phosphoenolpyruvate + CO2 (R00341, EC 4.1.1.49). Catalysed by phosphoenolpyruvate carboxykinase (ATP): PK28_10840.
- Phosphoenolpyruvate => Pyruvate. Nucleoside triphosphate + Pyruvate <=> NDP + Phosphoenolpyruvate (R02320, EC 2.7.1.40). Catalysed by pyruvate kinase: PK28_05555.
- (S)-Malate <=> Fumarate. (S)-Malate <=> Fumarate + H2O (R01082, EC 4.2.1.2). Catalysed by fumarate hydratase, class II: fumC (PK28_01750).
- (S)-Malate <=> Oxaloacetate. (S)-Malate + FAD <=> Oxaloacetate + FADH2 (R01257, EC 1.1.5.4). Catalysed by malate dehydrogenase (quinone): PK28_12325.
- Ethanol <=> Acetaldehyde. Ethanol + NADP+ <=> Acetaldehyde + NADPH + H+ (R00746, EC 1.1.1.2). Catalysed by alcohol dehydrogenase (NADP+): PK28_04870.
- Acetaldehyde <=> Acetate. Acetaldehyde + NADP+ + H2O <=> Acetate + NADPH + H+ (R00711, EC 1.2.1.-). Catalysed by aldehyde dehydrogenase: PK28_05235.
- (R)-S-Lactoylglutathione => (R)-Lactate. (R)-S-Lactoylglutathione + H2O <=> Glutathione + (R)-Lactate (R01736, EC 3.1.2.6). Catalysed by hydroxyacylglutathione hydrolase: PK28_04235.

[Compounds on the reference map, across all species]
Pyruvate; Acetyl-CoA; Acetate; Oxaloacetate; Succinate; Formate; Thiamin diphosphate; Phosphoenolpyruvate; Malonyl-CoA; Acetaldehyde; Fumarate; (S)-Malate; (S)-Lactate; Acetyl phosphate; (R)-Lactate; Acetoacetyl-CoA; (S)-Lactaldehyde; Ethanol; Methylglyoxal; (R)-Lactaldehyde; (R)-2-Hydroxybutane-1,2,4-tricarboxylate; (R)-2-Ethylmalate; alpha-Isopropylmalate; Acetylenedicarboxylate; (R)-S-Lactoylglutathione; 2-Hydroxyethylenedicarboxylate; 2-(alpha-Hydroxyethyl)thiamine diphosphate; Acetyl adenylate; 2-Propylmalate; Enzyme N6-(lipoyl)lysine; Enzyme N6-(dihydrolipoyl)lysine; [Dihydrolipoyllysine-residue acetyltransferase] S-acetyldihydrolipoyllysine

This pathway is Pyruvate metabolism - Hymenobacter sp. DG25B.
KEGG pathway hyd00620
Class: Metabolism > Carbohydrate metabolism

[Modules complete in this genome]
- Phosphate acetyltransferase-acetate kinase pathway, acetyl-CoA => acetate (M00579)
- Pyruvate oxidation, pyruvate => acetyl-CoA (M00307)

[Related pathways]
- Glycolysis / Gluconeogenesis; Citrate cycle (TCA cycle); Fatty acid biosynthesis; Alanine, aspartate and glutamate metabolism; Glycine, serine and threonine metabolism; Valine, leucine and isoleucine biosynthesis; Lysine biosynthesis; Glyoxylate and dicarboxylate metabolism; Propanoate metabolism; Butanoate metabolism; Nicotinate and nicotinamide metabolism
